One subsystem of KBase model GCF_000191045.1, a genome-scale metabolic model of Desulfurobacterium thermolithotrophum DSM 11699: 3 reactions and 1 gene.
The model file names no subsystems; reactions are grouped by the subsystem or pathway that their identifiers have in BiGG, VMH, KEGG or MetaCyc, so a group may be only a fragment of its pathway.

1. L-Isoleucine:2-oxoglutarate aminotransferase, EC 2.6.1.42
   2-Oxoglutarate + L-Isoleucine <-> L-Glutamate + 3MOP  (cytosol)
   Genes: DESTER_RS06675

2. L-Valine:2-oxoglutarate aminotransferase, EC 2.6.1.42, 2.6.1.6
   2-Oxoglutarate + L-Valine <-> L-Glutamate + 3-Methyl-2-oxobutanoate  (cytosol)
   Genes: DESTER_RS06675

3. L-Leucine:2-oxoglutarate aminotransferase, EC 2.6.1.42, 2.6.1.6, 2.6.1.67
   2-Oxoglutarate + L-Leucine <-> L-Glutamate + 4MOP  (cytosol)
   Genes: DESTER_RS06675

Subsystem: Valine, leucine and isoleucine degradation